Path2Models BMID000000141677: Butanoate metabolism
Organism: Azotobacter vinelandii (strain DJ / ATCC BAA-1303)
30 reactions and 61 genes.
The model assigns no subsystems; reactions are grouped by the KEGG pathway of their KEGG reaction, so a group may be only a fragment of its pathway. Arrows are two-way because the pipeline did not curate directions.

1. R04254, EC 2.3.1.-
   CoA + poly(3-hydroxybutyrate) <=> (R)-3-hydroxybutanoyl-CoA(4-)  (intracellular)
   Genes: Avin_23630 or Avin_46290
   KEGG R04254

2. (S)-3-Hydroxybutanoyl-CoA 3-epimerase, EC 5.1.2.3
   (R)-3-hydroxybutanoyl-CoA(4-) <=> (S)-3-hydroxybutanoyl-CoA(4-)  (intracellular)
   Genes: Avin_14440
   KEGG R03276

3. (S)-3-Hydroxybutanoyl-CoA:NAD+ oxidoreductase, EC 1.1.1.157, 1.1.1.211, 1.1.1.35
   H(+) + NADH(2-) + acetoacetyl-CoA(4-) <=> (S)-3-hydroxybutanoyl-CoA(4-) + NAD(+)  (intracellular)
   Genes: Avin_14440 or Avin_17350 or Avin_25220 or Avin_33790
   KEGG R01975

4. (S)-3-Hydroxybutanoyl-CoA hydro-lyase, EC 4.2.1.-, 4.2.1.116, 4.2.1.17, 4.2.1.55
   H2O + crotonoyl-CoA(4-) <=> (S)-3-hydroxybutanoyl-CoA(4-)  (intracellular)
   Genes: Avin_10710 or Avin_14440 or MetaCyc_GJ0M_1068_MONOMER or MetaCyc_GJ0M_1070_MONOMER or MetaCyc_GJ0M_1355_MONOMER or MetaCyc_GJ0M_1769_MONOMER or MetaCyc_GJ0M_2113_MONOMER
   KEGG R03026

5. (S)-3-Hydroxybutanoyl-CoA:NADP+ oxidoreductase, EC 1.1.1.157, 1.1.1.35
   H(+) + acetoacetyl-CoA(4-) + NADPH <=> (S)-3-hydroxybutanoyl-CoA(4-) + NADP(+)  (intracellular)
   Genes: Avin_25220 or Avin_33790 or Avin_14440 or Avin_17350
   KEGG R01976

6. Succinate-semialdehyde:NADP+ oxidoreductase, EC 1.2.1.16, 1.2.1.79
   2 H(+) + succinate(2-) + NADPH <=> 4-oxobutanoate + H2O + NADP(+)  (intracellular)
   Genes: Avin_32220 or Avin_49080 or MetaCyc_GJ0M_4905_MONOMER
   KEGG R00714

7. (R)-3-Hydroxybutanoyl-CoA:NADP+ oxidoreductase, EC 1.1.1.36
   H(+) + acetoacetyl-CoA(4-) + NADPH <=> (R)-3-hydroxybutanoyl-CoA(4-) + NADP(+)  (intracellular)
   Genes: Avin_23650
   KEGG R01977

8. (3R)-3-Hydroxybutanoyl-CoA hydro-lyase, EC 1.1.1.36, 4.2.1.55
   H2O + crotonoyl-CoA(4-) <=> (R)-3-hydroxybutanoyl-CoA(4-)  (intracellular)
   KEGG R03027

9. R03545, EC 1.1.1.-
   H(+) + butanal + NADPH <=> butan-1-ol + NADP(+)  (intracellular)
   Genes: MetaCyc_GJ0M_739_MONOMER
   KEGG R03545

10. R03544, EC 1.1.1.-
   H(+) + NADH(2-) + butanal <=> butan-1-ol + NAD(+)  (intracellular)
   KEGG R03544

11. (R)-3-Hydroxybutanoate:NAD+ oxidoreductase, EC 1.1.1.30
   (R)-3-hydroxybutanoate + NAD(+) <=> H(+) + NADH(2-) + acetoacetate  (intracellular)
   Genes: Avin_17590 or MetaCyc_GJ0M_1766_MONOMER
   KEGG R01361

12. (S)-3-hydroxy-3-methylglutaryl-CoA acetoacetate-lyase (acetyl-CoA-forming), EC 4.1.3.4
   acetoacetate + acetyl-CoA(4-) <=> (3S)-3-hydroxy-3-methylglutaryl-CoA(5-)  (intracellular)
   Genes: Avin_25990 or Avin_49510 or MetaCyc_GJ0M_4944_MONOMER
   KEGG R01360

13. succinyl-CoA:acetoacetate CoA-transferase, EC 2.8.3.5
   acetoacetate + succinyl-CoA(5-) <=> acetoacetyl-CoA(4-) + succinate(2-)  (intracellular)
   Genes: Avin_17560 or Avin_17570 or Avin_51600 or Avin_51610
   KEGG R00410

14. Acetyl-CoA:acetyl-CoA C-acetyltransferase, EC 2.3.1.16, 2.3.1.9
   CoA + acetoacetyl-CoA(4-) <=> 2 acetyl-CoA(4-)  (intracellular)
   Genes: Avin_07370 or Avin_14260 or Avin_16380 or Avin_17360 or Avin_22240 or Avin_23640
   KEGG R00238

15. (E)-Glutaconate CoA-transferase, EC 2.8.3.12
   H(+) + 2-hydroxyglutarate(2-) + acetyl-CoA(4-) <=> acetate + 2-Hydroxyglutaryl-CoA  (intracellular)
   Genes: Avin_38210 or Avin_38220
   KEGG R04000

16. Butanoyl-CoA:acetate CoA-transferase, EC 2.8.3.8
   acetyl-CoA(4-) + butyrate <=> butanoyl-CoA + acetate  (intracellular)
   Genes: MetaCyc_GJ0M_5139_MONOMER
   KEGG R01179

17. Butanoyl-CoA:oxygen 2-oxidoreductase, EC 1.3.3.6, 1.3.8.1, 1.3.8.7, 1.3.99.-, 1.3.99.2, 1.3.99.3
   H(+) + crotonoyl-CoA(4-) + FADH2 <=> H(+) + butanoyl-CoA + FAD  (intracellular)
   Genes: Avin_15490
   KEGG R01175

18. butanal:NAD+ oxidoreductase (CoA-acylating), EC 1.2.1.10, 1.2.1.57
   H(+) + NADH(2-) + butanoyl-CoA <=> butanal + CoA + NAD(+)  (intracellular)
   Genes: Avin_08700 or Avin_30580 or Avin_42130
   KEGG R01172

19. butanal:NADP+ oxidoreductase (CoA-acylating), EC 1.2.1.10, 1.2.1.57
   H(+) + butanoyl-CoA + NADPH <=> butanal + CoA + NADP(+)  (intracellular)
   KEGG R01173

20. Succinate-semialdehyde:NAD+ oxidoreductase, EC 1.2.1.16, 1.2.1.24
   2 H(+) + NADH(2-) + succinate(2-) <=> 4-oxobutanoate + H2O + NAD(+)  (intracellular)
   Genes: Avin_32220 or Avin_49080
   KEGG R00713

21. Butanoyl-CoA:(acceptor) 2,3-oxidoreductase, EC 1.3.1.44, 1.3.8.1, 1.3.99.2
   H(+) + NADH(2-) + crotonoyl-CoA(4-) <=> butanoyl-CoA + NAD(+)  (intracellular)
   Genes: Avin_15490
   KEGG R01171

22. (R,R)-Butane-2,3-diol:NAD+ oxidoreductase, EC 1.1.1.4
   H(+) + NADH(2-) + (R)-acetoin <=> (R,R)-butane-2,3-diol + NAD(+)  (intracellular)
   Genes: MetaCyc_GJ0M_4177_MONOMER
   KEGG R02946

23. (S,S)-butane-2,3-diol:NAD+ oxidoreductase, EC 1.1.1.4, 1.1.1.76
   H(+) + NADH(2-) + (S)-acetoin <=> (S,S)-butane-2,3-diol + NAD(+)  (intracellular)
   Genes: MetaCyc_GJ0M_4177_MONOMER
   KEGG R03707

24. 4-aminobutanoate:2-oxoglutarate aminotransferase, EC 2.6.1.19
   4-oxobutanoate + L-glutamate <=> 4-aminobutanoate + 2-oxoglutarate  (intracellular)
   Genes: MetaCyc_GJ0M_4667_MONOMER
   KEGG R01648

25. Acetyl-CoA:formate C-acetyltransferase, EC 1.97.1.4, 2.3.1.54
   CoA + pyruvate <=> acetyl-CoA(4-) + formate  (intracellular)
   Genes: Avin_10770 or Avin_10780 or Avin_10790 or Avin_29750 or Avin_41730 or Avin_41740 or Avin_41750 or Avin_44900 or Avin_44910 or Avin_46160 or Avin_46170
   KEGG R00212

26. pyruvate:ferredoxin 2-oxidoreductase (CoA-acetylating), EC 1.2.7.-, 1.2.7.1
   H(+) + CO(2) + reduced ferredoxin + acetyl-CoA(4-) <=> CoA + oxidized ferredoxin + pyruvate  (intracellular)
   Genes: Avin_10770 or Avin_10780 or Avin_10790 or Avin_29750 or Avin_41730 or Avin_41740 or Avin_41750 or Avin_44900 or Avin_44910 or Avin_46160 or Avin_46170
   KEGG R01196

27. pyruvate:pyruvate acetaldehydetransferase (decarboxylating), EC 2.2.1.6, 4.1.3.18
   H(+) + 2 pyruvate <=> CO(2) + 2-acetyllactate  (intracellular)
   Genes: Avin_42510 or Avin_42520 or MetaCyc_GJ0M_4252_MONOMER or MetaCyc_GJ0M_4253_MONOMER
   KEGG R00006, R00226

28. Glutaconyl-1-CoA carboxy-lyase, EC 1.3.8.6, 4.1.1.70
   H(+) + trans-glutaconyl-CoA <=> CO(2) + crotonoyl-CoA(4-)  (intracellular)
   Genes: MetaCyc_GJ0M_2496_MONOMER
   KEGG R03028

29. Succinate:ubiquinone oxidoreductase, EC 1.3.5.1
   succinate(2-) + Ubiquinone <=> Ubiquinol + fumarate(2-)  (intracellular)
   Genes: Avin_29780 or Avin_29790 or Avin_29800 or Avin_29810
   KEGG R02164

30. Maleate cis-trans-isomerase, EC 5.2.1.1
   fumarate(2-) <=> maleate(2-)  (intracellular)
   KEGG R01087